De Novo Triacylglycerol Biosynthesis TG(20:0/i-21:0/13:0) (SMP0140849)

Organism: Mus musculus
Category: Metabolite Pathway / Metabolic

Reactions among these elements:
1. Dihydroxyacetone phosphate + NADH => Glycerol 3-phosphate + NAD; catalysed by Glycerol-3-phosphate dehydrogenase [NAD(+)], cytoplasmic (Gpd1)
2. Eicosanoyl-CoA + Glycerol 3-phosphate => Coenzyme A + LysoPA(20:0/0:0); catalysed by Glycerol-3-phosphate acyltransferase (Gpam)
3. LysoPA(20:0/0:0) + Isoheneicosanoyl-CoA => Coenzyme A + PA(20:0/i-21:0); catalysed by 1-Acyl-sn-glycerol-3-phosphate acyltransferase (Agpat2)
4. PA(20:0/i-21:0) + Water => DG(20:0/i-21:0/0:0) + Phosphate; catalysed by Phosphatidate phosphatase (Lpin1)
5. DG(20:0/i-21:0/0:0) + Tridecanoyl-CoA => TG(20:0/i-21:0/13:0) + Coenzyme A; catalysed by Diacylglycerol O-acyltransferase

Proteins:
Glycerol-3-phosphate dehydrogenase [NAD(+)], cytoplasmic (Gpd1, P13707); Glycerol-3-phosphate dehydrogenase [NAD(+)], cytoplasmic (Gpd1, Q5DTS5); Glycerol-3-phosphate acyltransferase; 1-acyl-sn-glycerol-3-phosphate acyltransferase

Genes in the diagram:
Gpam, Agpat1, Lpin1, Dgat1

Metabolites:
Coenzyme A; DG(20:0/i-21:0/0:0); Dihydroxyacetone phosphate; Eicosanoyl-CoA; Glycerol 3-phosphate; Hydrogen Ion; Isoheneicosanoyl-CoA; LysoPA(20:0/0:0); NAD; NADH; PA(20:0/i-21:0); Phosphate; TG(20:0/i-21:0/13:0); Tridecanoyl-CoA; Water

Summary:
A triglyceride (TG, triacylglycerol, TAG, or triacylglyceride) is an ester derived from glycerol and three fatty acids. Triglycerides are the main constituents of body fat in humans and other animals, as well as vegetable fat. They are also present in the blood to enable the bidirectional transference of adipose fat and blood glucose from the liver, and are a major component of human skin oils. (Wikipedia) De novo biosynthesis of triglycerides is also known as the phosphatidic acid pathway, and it is mainly associated with the liver and adipose tissue. All membrane-localized enzymes are coloured dark green in the image. First, dihydroxyacetone phosphate (or glycerone phosphate) from glycolysis is used by the cytosolic enzyme glycerol-3-phosphate dehydrogenase [NAD(+)] to synthesize sn-glycerol 3-phosphate. Second, the mitochondrial outer membrane enzyme glycerol-3-phosphate acyltransferase esterifies an acyl-group to the sn-1 position of sn-glycerol 3-phosphate to form 1-acyl-sn-glycerol 3-phosphate (lysophosphatidic acid or LPA). The next three steps are localized to the endoplasmic reticulum membrane. The enzyme 1-acyl-sn-glycerol-3-phosphate acyltransferase converts LPA into phosphatidic acid (1,2-diacyl-sn-glycerol 3-phosphate) by esterifying an acyl-group to the sn-2 position of the glycerol backbone. Next, magnesium-dependent phosphatidate phosphatase catalyzes the conversion of phosphatidic acid into diacylglycerol. Last, the enzyme diacylglycerol O-acyltransferase synthesizes triacylglycerol from diacylglycerol and a fatty acyl-CoA.

References:
PMID 3027100, PMID 3755721, PMID 3015943, PMID 1721057, PMID 16682971, PMID 16141072, PMID 9299423, PMID 14656967, PMID 15367102, PMID 11792863, PMID 11138012, PMID 9789033